Nitrogen metabolism - Psychrobacter sp. P11G5
KEGG pathway psyg00910
Organism: Psychrobacter sp. P11G5 (Prokaryotes > Bacteria > other Gammaproteobacteria > Psychrobacter)
Projected from a reference pathway through KEGG orthologs, so not all of it need apply to this organism.
Class: Metabolism > Energy metabolism

[Dissimilatory nitrate reduction, nitrate => ammonia (module M00530, partly present)]
(1) Nitrate => Nitrite. Nitrite + Acceptor + H2O <=> Nitrate + Reduced acceptor (R00798, EC 1.7.99.-). Catalysed by nitrate reductase / nitrite oxidoreductase, alpha subunit: narZ (AK825_10725); nitrate reductase / nitrite oxidoreductase, beta subunit: narH (AK825_10720); nitrate reductase gamma subunit: AK825_10710. Alternatively: Nitrate + Hydroquinone <=> Nitrite + Quinone + H2O (R09497, EC 1.7.5.1). Catalysed by nitrate reductase / nitrite oxidoreductase, alpha subunit: narZ; nitrate reductase / nitrite oxidoreductase, beta subunit: narH; nitrate reductase gamma subunit: AK825_10710.
(2) Nitrite => Ammonia. Reaction R00787 or R05712. No gene is listed for this step.

[Further reactions]
- Ammonia => L-Glutamine. ATP + L-Glutamate + Ammonia <=> ADP + Orthophosphate + L-Glutamine (R00253, EC 6.3.1.2). Catalysed by glutamine synthetase: AK825_04400, glnA (AK825_06230).
- L-Glutamate <=> Ammonia. L-Glutamate + NAD+ + H2O <=> 2-Oxoglutarate + Ammonia + NADH + H+ (R00243, EC 1.4.1.2). Catalysed by glutamate dehydrogenase: AK825_07550.
- L-Glutamate <=> Ammonia. L-Glutamate + NADP+ + H2O <=> 2-Oxoglutarate + Ammonia + NADPH + H+ (R00248, EC 1.4.1.13, 1.4.1.4). Catalysed by glutamate dehydrogenase (NADP+): AK825_10315; glutamate synthase (NADPH) large chain: gltB (AK825_12365); glutamate synthase (NADPH) small chain: AK825_12360.
- L-Glutamine => L-Glutamate. 2 L-Glutamate + NADP+ <=> L-Glutamine + 2-Oxoglutarate + NADPH + H+ (R00114, EC 1.4.1.13). Catalysed by glutamate synthase (NADPH) large chain: gltB; glutamate synthase (NADPH) small chain: AK825_12360.
- CO2 => HCO3-. HCO3- + H+ <=> CO2 + H2O (R10092, EC 4.2.1.1). Catalysed by carbonic anhydrase: AK825_01420; carbonic anhydrase: AK825_05780.
- 2-Nitropropane => Nitrite. Ethylnitronate + Oxygen + Reduced FMN <=> Acetaldehyde + Nitrite + FMN + H2O (R00025, EC 1.13.12.16). Catalysed by nitronate monooxygenase: AK825_00125.

[Other genes on the map]
- AK825_10730: nitrate/nitrite transporter NarK [K02575]
- AK825_10750: MFS transporter [K02575]
